One subsystem of 170187.11 (emmamglass/PATHGENN), a genome-scale metabolic model of Streptococcus pneumoniae TIGR4: 15 reactions and 25 genes.
The model file names no subsystems; reactions are grouped by the subsystem or pathway that their identifiers have in BiGG, VMH, KEGG or MetaCyc, so a group may be only a fragment of its pathway.
Identifiers like spn:SP_1330 are KEGG genes, often of other species, which seem to stand in for this genome's matching genes.

1. N-Acetyl-D-glucosamine 6-phosphate 2-epimerase, EC 5.1.3.9
   N-Acetyl-D-glucosamine 6-phosphate ⇌ N-Acetylmannosamine 6-phosphate  (cytosol)
   Genes: spn:SP_1330 or len:LEP3755_23670 or spn:SP_1685

2. N-Acetyl-D-glucosamine-6-phosphate amidohydrolase, EC 3.5.1.25
   H2O + N-Acetyl-D-glucosamine 6-phosphate ⇌ D-Glucosamine phosphate + Acetate  (cytosol)
   Genes: spn:SP_2056

3. Phosphoglucosamine Mutase, EC 5.4.2.10
   D-Glucosamine phosphate ⇌ D-Glucosamine1-phosphate  (cytosol)
   Genes: spn:SP_1559

4. Glucosamine-1-Phosphate N-Acetyltransferase, EC 2.3.1.157
   Acetyl-CoA + D-Glucosamine1-phosphate → CoA + H+ + N-Acetyl-D-glucosamine1-phosphate  (cytosol)
   Genes: spn:SP_0988

5. Udp-N-Acetylglucosamine Diphosphorylase, EC 2.7.7.23
   UTP + N-Acetyl-D-glucosamine1-phosphate ⇌ UDP-N-acetylglucosamine + PPi  (cytosol)
   Genes: spn:SP_0988

6. Udp-N-Acetylglucosamine Hydro-Lyase (Inverting; Udp-2-Acetamido-2,6-Dideoxy-Beta-L-Arabino-Hexos-4-Ulose-Forming), EC 4.2.1.115
   UDP-N-acetylglucosamine → UDP-2-acetamido-2,6-dideoxy-beta-L-arabino-4-hexulose + H2O  (cytosol)
   Genes: spn:SP_0358 or gah:GAH_01467

7. UDP-N-acetyl-D-glucosamine 2-epimerase, EC 5.1.3.14
   UDP-N-acetylglucosamine ⇌ UDP-N-acetyl-D-mannosamine  (cytosol)
   Genes: spn:SP_0357 or sfla:SPHFLASMR4Y_02426

8. Phosphoenolpyruvate:Udp-N-Acetyl-D-Glucosamine 1-Carboxyvinyl-Transferase, EC 2.5.1.7
   UDP-N-acetylglucosamine + Phosphoenolpyruvate → UDP-N-acetylglucosamine enolpyruvate + Phosphate  (cytosol)
   Genes: psim:KR76_13505 or spn:SP_1966 or spn:SP_1081

9. UDP-N-acetylmuramate:NADP+ oxidoreductase, EC 1.1.1.158, 1.3.1.98
   NADP + UDP-MurNAc ⇌ NADPH + H+ + UDP-N-acetylglucosamine enolpyruvate  (cytosol)
   Genes: spn:SP_1390

10. UDP-N-acetylmuramate:NADP+ oxidoreductase, EC 1.1.1.158, 1.3.1.98
   UDP-MurNAc + NAD ⇌ NADH + H+ + UDP-N-acetylglucosamine enolpyruvate  (cytosol)
   Genes: spn:SP_1390

11. D-Glucosamine-6-Phosphate Aminohydrolase (Ketol Isomerizing), EC 3.5.99.6
   H2O + D-Glucosamine phosphate ⇌ NH3 + 6-O-phosphonato-beta-D-fructofuranose  (cytosol)
   Genes: spn:SP_1415

12. N-Acetylneuraminate pyruvate-lyase (N-acetyl-D-mannosamine-forming), EC 4.1.3.3
   5-acetamido-3,5-dideoxy-D-glycero-beta-D-galacto-non-2-ulopyranosonate ⇌ N-Acetyl-D-mannosamine + Pyruvate  (cytosol)
   Genes: spn:SP_1676 or spn:SP_1329

13. chitobiose N-acetylglucosaminohydrolase, EC 3.2.1.52
   Chitobiose + H2O ⇌ 2 N-Acetyl-beta-D-glucosamine  (cytosol)
   Genes: spn:SP_2141 or sor:SOR_1642 or spn:SP_0057 or vig:BKP57_05100 or fbe:FF125_09250 or rmr:Rmar_0925

14. rxn07474, EC 2.6.1.87, 2.6.1.92
   UDP-L-Ara4O + L-Glutamate ⇌ UDP-L-Ara4N + 2-Oxoglutarate  (cytosol)
   Genes: ded:DHBDCA_p2675

15. acetyl-CoA:UDP-4-amino-4,6-dideoxy-N-acetyl-beta-L-altrosamine 4-N-acetyltransferase, EC 2.3.1.-, 2.3.1.202
   UDP-2-acetamido-4-amino-2,4,6-trideoxy-beta-L-altrose + Acetyl-CoA → UDP-2,4-bis(acetamido)-2,4,6-trideoxy-beta-L-altropyranose + CoA + H+  (cytosol)
   Genes: cll:CONCH_1276

Subsystem: Amino sugar and nucleotide sugar metabolism